Pathway: Nitrogen cycle - Actinoalloteichus sp. GBA129-24
KEGG pathway acti01310
Organism: Actinoalloteichus sp. GBA129-24 (Prokaryotes > Bacteria > Actinomycetota > Actinoalloteichus)
Derived from the reference map by orthology, which does not show that the pathway is active here.
Class: Pathway map

This map is essentially the same as map00910 Nitrogen metabolism, but an emphasis here is how chemical compounds are transformed as a biogeochemical cycle and how different microorganisms are involved in specific transformation processes represented by KEGG module M numbers. They include: nitrogen fixation of converting atmospheric nitrogen to ammonia by diazotrophs, such as Rhizobium and Klebsiella, nitrification or oxidation of ammonia to nitrite and nitrate by denitrifying bacteria, such as Nitrosospira, denitrification or reduction of nitrate ultimately to molecular nitrogen by denitrifying bacteria, such as Pseudomonas, dissimilatory nitrate reduction from nitrate to ammonia by many bacteria including Enterobacteria, and annamox or anaerobic ammonium oxidation for conversion of nitrite and ammonium ion directly to molecular nitrogen by certain Planctomycetota. In the nitrogen cycle, eukaryotes are involved only in the energy-consuming assimilatory nitrate reduction. More details of organism groups responsible for each transformation step can be viewed from Taxonomy mapping.

## Assimilatory nitrate reduction, nitrate => ammonia (module M00531, partly present)
1) Nitrate => Nitrite. Nitrite + Acceptor + H2O <=> Nitrate + Reduced acceptor (R00798, EC 1.7.99.-). Catalysed by assimilatory nitrate reductase electron transfer subunit: UA75_09350; assimilatory nitrate reductase catalytic subunit: UA75_09355.
2) Nitrite => Ammonia. Ammonia + 3 NAD+ + 2 H2O <=> Nitrite + 3 NADH + 3 H+ (R00787, EC 1.7.1.15). Catalysed by nitrite reductase (NADH) large subunit: UA75_09340; nitrite reductase (NADH) small subunit: UA75_09335.
